Transport, extracellular in Homo sapiens (part 13 of 17)
Subsystem of ecModel (SysBioChalmers/EnzymeConstrained_humanModels), a genome-scale metabolic model of Homo sapiens. It holds 3225 reactions and 372 genes.
The model file names no subsystems; reactions are grouped by the subsystem or pathway that their identifiers have in BiGG, VMH, KEGG or MetaCyc, so a group may be only a fragment of its pathway.

2423. Transport of D-Glucose  via Proton Symport (GLCt2_2), EC 3.2.1.50
   glucose [extracellular] + 2 H+ [extracellular] => glucose [cytosol] + 2 H+ [cytosol]
   Genes: SLC5A1

2424. (reversible) (HMR_5029_REV)
   glucose [extracellular] => glucose [cytosol]
   Genes: SLC2A3 or SLC2A9 or SLC2A1 or SLC2A11 or SLC2A8 or SLC5A2 or SLC2A5 or SLC2A12 or SLC2A6 or SLC2A2 or SLC2A14 or SLC2A4 or SLC2A7 or SLC2A10

2425. HMR_5035
   uridine [cytosol] => uridine [extracellular]
   Genes: SLC29A1 or SLC29A2

2426. HMR_6351
   Na+ [extracellular] + uridine [extracellular] => Na+ [cytosol] + uridine [cytosol]
   Genes: SLC28A2 or SLC28A1

2427. Uridine Faciliated Transport in Cytosol (reversible) (URIt_REV)
   uridine [cytosol] => uridine [extracellular]
   Genes: SLC29A1 or SLC29A2

2428. HMR_6358
   2 Na+ [extracellular] + uridine [extracellular] => 2 Na+ [cytosol] + uridine [cytosol]
   Genes: SLC28A3

2429. Uridine Transport in via Proton Symport Reversible (reversible) (URIt2r_REV)
   H+ [cytosol] + uridine [cytosol] => H+ [extracellular] + uridine [extracellular]
   Genes: SLC28A3

2430. Uridine Faciliated Transport in Cytosol (URIt)
   uridine [extracellular] => uridine [cytosol]
   Genes: SLC29A1 or SLC29A2

2431. Uridine Transport in via Proton Symport Reversible (URIt2r)
   H+ [extracellular] + uridine [extracellular] => H+ [cytosol] + uridine [cytosol]
   Genes: SLC28A3

2432. (reversible) (HMR_5035_REV)
   uridine [extracellular] => uridine [cytosol]
   Genes: SLC29A1 or SLC29A2

2433. HMR_5037
   guanosine [cytosol] => guanosine [extracellular]
   Genes: SLC29A1 or SLC29A2

2434. HMR_5129
   guanosine [extracellular] + Na+ [extracellular] => guanosine [cytosol] + Na+ [cytosol]
   Genes: SLC28A2 or SLC28A3

2435. Guanosine Faciliated Transport in Cytosol (reversible) (GSNt_REV), EC 3.1.4.46
   guanosine [cytosol] => guanosine [extracellular]
   Genes: SLC29A1 or SLC29A2

2436. HMR_6360
   guanosine [extracellular] + 2 Na+ [extracellular] => guanosine [cytosol] + 2 Na+ [cytosol]
   Genes: SLC28A3

2437. Guanosine Transport in via Proton Symport Reversible (reversible) (GSNt2r_REV)
   guanosine [cytosol] + H+ [cytosol] => guanosine [extracellular] + H+ [extracellular]
   Genes: SLC28A3

2438. Guanosine Faciliated Transport in Cytosol (GSNt), EC 3.1.4.46
   guanosine [extracellular] => guanosine [cytosol]
   Genes: SLC29A1 or SLC29A2

2439. Guanosine Transport in via Proton Symport Reversible (GSNt2r)
   guanosine [extracellular] + H+ [extracellular] => guanosine [cytosol] + H+ [cytosol]
   Genes: SLC28A3

2440. (reversible) (HMR_5037_REV)
   guanosine [extracellular] => guanosine [cytosol]
   Genes: SLC29A1 or SLC29A2

2441. HMR_5039
   deoxyadenosine [extracellular] + Na+ [extracellular] => deoxyadenosine [cytosol] + Na+ [cytosol]
   Genes: SLC28A1

2442. HMR_6367
   deoxyadenosine [cytosol] => deoxyadenosine [extracellular]
   Genes: SLC29A1 or SLC29A2

2443. HMR 6363 (HMR_6363)
   deoxyadenosine [extracellular] + 2 Na+ [extracellular] => deoxyadenosine [cytosol] + 2 Na+ [cytosol]
   Genes: SLC28A3

2444. Deoxyadenosine Transport via Diffusion (reversible) (DADNt4_REV), EC 2.6.1.40
   deoxyadenosine [cytosol] => deoxyadenosine [extracellular]
   Genes: SLC29A2

2445. Deoxyadenosine Transport via Diffusion (DADNt4), EC 2.6.1.40
   deoxyadenosine [extracellular] => deoxyadenosine [cytosol]
   Genes: SLC29A2

2446. (reversible) (HMR_6367_REV)
   deoxyadenosine [extracellular] => deoxyadenosine [cytosol]
   Genes: SLC29A1 or SLC29A2

2447. HMR_5040
   deoxycytidine [extracellular] + Na+ [extracellular] => deoxycytidine [cytosol] + Na+ [cytosol]
   Genes: SLC28A1

2448. HMR_6368
   deoxycytidine [cytosol] => deoxycytidine [extracellular]
   Genes: SLC29A1 or SLC29A2

2449. HMR 6364 (HMR_6364)
   deoxycytidine [extracellular] + 2 Na+ [extracellular] => deoxycytidine [cytosol] + 2 Na+ [cytosol]
   Genes: SLC28A3

2450. Deoxycytidine Transport via Diffusion (reversible) (DCYTt_REV), EC 5.3.3.12
   deoxycytidine [cytosol] => deoxycytidine [extracellular]
   Genes: SLC29A2

2451. Deoxycytidine Transport via Diffusion (DCYTt), EC 5.3.3.12
   deoxycytidine [extracellular] => deoxycytidine [cytosol]
   Genes: SLC29A2

2452. (reversible) (HMR_6368_REV)
   deoxycytidine [extracellular] => deoxycytidine [cytosol]
   Genes: SLC29A1 or SLC29A2

2453. HMR_5041
   deoxyguanosine [extracellular] + Na+ [extracellular] => deoxyguanosine [cytosol] + Na+ [cytosol]
   Genes: SLC28A2

2454. HMR_6366
   deoxyguanosine [cytosol] => deoxyguanosine [extracellular]
   Genes: SLC29A1 or SLC29A2

2455. HMR 6359 (HMR_6359)
   deoxyguanosine [extracellular] + 2 Na+ [extracellular] => deoxyguanosine [cytosol] + 2 Na+ [cytosol]
   Genes: SLC28A3

2456. Deoyguanosine Transport via Diffusion (reversible) (DGSNt_REV)
   deoxyguanosine [cytosol] => deoxyguanosine [extracellular]
   Genes: SLC29A2

2457. Deoyguanosine Transport via Diffusion (DGSNt)
   deoxyguanosine [extracellular] => deoxyguanosine [cytosol]
   Genes: SLC29A2

2458. (reversible) (HMR_6366_REV)
   deoxyguanosine [extracellular] => deoxyguanosine [cytosol]
   Genes: SLC29A1 or SLC29A2

2459. HMR_5435
   2 Na+ [extracellular] + taurolithocholate [extracellular] => 2 Na+ [cytosol] + taurolithocholate [cytosol]
   Genes: SLC10A1 or SLC10A2

2460. HMR_5437
   2 Na+ [extracellular] + tauroursodeoxycholate [extracellular] => 2 Na+ [cytosol] + tauroursodeoxycholate [cytosol]
   Genes: SLC10A1 or SLC10A2

2461. HMR_5439
   2 Na+ [extracellular] + sulfochenodeoxycholate [extracellular] => 2 Na+ [cytosol] + sulfochenodeoxycholate [cytosol]
   Genes: SLC10A1 or SLC10A2

2462. HMR_5444
   ATP [cytosol] + H2O [cytosol] + S-glutathionyl-2-4-dinitrobenzene [cytosol] => ADP [cytosol] + Pi [cytosol] + S-glutathionyl-2-4-dinitrobenzene [extracellular]
   Genes: ABCC5

2463. HMR_5987
   Fe2+ [extracellular] + H+ [extracellular] => Fe2+ [cytosol] + H+ [cytosol]
   Genes: SLC11A1 or SLC11A2 or SLC40A1

2464. HMR_9197
   Fe2+ [cytosol] => Fe2+ [extracellular]
   Genes: SLC40A1

2465. HMR_5989
   H+ [extracellular] + zinc [extracellular] => H+ [cytosol] + zinc [cytosol]
   Genes: SLC7A6 or SLC39A14 or SLC11A2 or SLC39A8 or SLC39A5 or SLC39A6 or SLC39A3 or SLC39A1 or SLC39A4 or SLC39A2 or SLC39A10

2466. HMR_6370
   zinc [cytosol] => zinc [extracellular]
   Genes: SLC30A1

2467. HMR_6055
   thyroxine [cytosol] => thyroxine [extracellular]
   Genes: SLCO4A1 or SLCO1B1 or SLCO1C1 or SLC16A2 or SLCO3A1

2468. T4 Transport via Facilitated Diffusion (THYOXt2)
   thyroxine [extracellular] => thyroxine [cytosol]
   Genes: SLC16A2

2469. T4 Transport via Facilitated Diffusion (reversible) (THYOXt2_REV)
   thyroxine [cytosol] => thyroxine [extracellular]
   Genes: SLC16A2

2470. (reversible) (HMR_6055_REV)
   thyroxine [extracellular] => thyroxine [cytosol]
   Genes: SLCO4A1 or SLCO1B1 or SLCO1C1 or SLC16A2 or SLCO3A1

2471. HMR_6056
   triiodothyronine [cytosol] => triiodothyronine [extracellular]
   Genes: SLC16A2

2472. T3 Transport via Facilitated Diffusion (TRIODTHYt2), EC 2.3.1.21
   triiodothyronine [extracellular] => triiodothyronine [cytosol]
   Genes: SLC16A2

2473. T3 Transport via Facilitated Diffusion (reversible) (TRIODTHYt2_REV), EC 2.3.1.21
   triiodothyronine [cytosol] => triiodothyronine [extracellular]
   Genes: SLC16A2

2474. (reversible) (HMR_6056_REV)
   triiodothyronine [extracellular] => triiodothyronine [cytosol]
   Genes: SLC16A2

2475. HMR_6059
   H+ [extracellular] + thiamin [extracellular] => H+ [cytosol] + thiamin [cytosol]
   Genes: SLC19A2 or SLC19A3

2476. Thiamine Transport in via Proton Antiport (reversible) (THMt3_REV)
   H+ [extracellular] + thiamin [cytosol] => H+ [cytosol] + thiamin [extracellular]
   Genes: SLC19A2 or SLC19A3

2477. Thiamine Transport in via Proton Antiport (THMt3)
   H+ [cytosol] + thiamin [extracellular] => H+ [extracellular] + thiamin [cytosol]
   Genes: SLC19A2 or SLC19A3

2478. HMR_6241
   noradrenaline [cytosol] => noradrenaline [extracellular]
   Genes: SLC22A2 or SLC22A3 or SLC29A4 or SLC22A1

2479. HMR_6242
   2 Na+ [extracellular] + noradrenaline [extracellular] => 2 Na+ [cytosol] + noradrenaline [cytosol]
   Genes: SLC6A2 or SLC6A3

2480. HMR_7637
   2 ATP [cytosol] + 2 H2O [cytosol] + 3 noradrenaline [cytosol] => 2 ADP [cytosol] + 3 noradrenaline [extracellular] + 2 Pi [cytosol]
   Genes: SLC18A1 or SLC18A2

2481. HMR 9615 (HMR_9615)
   Na+ [extracellular] + noradrenaline [extracellular] => Na+ [cytosol] + noradrenaline [cytosol]
   Genes: SLC6A2 or SLC6A3

2482. Transport of Norepinephrine via Uniport (reversible) (NRPPHRtu_REV), EC 2.7.7.18
   noradrenaline [cytosol] => noradrenaline [extracellular]
   Genes: SLC22A2 or SLC22A3 or SLC22A1

2483. Transport of Norepinephrine via Uniport (NRPPHRtu), EC 2.7.7.18
   noradrenaline [extracellular] => noradrenaline [cytosol]
   Genes: SLC22A2 or SLC22A3 or SLC22A1

2484. (reversible) (HMR_6241_REV)
   noradrenaline [extracellular] => noradrenaline [cytosol]
   Genes: SLC22A2 or SLC22A3 or SLC29A4 or SLC22A1

2485. HMR_6243
   serotonin [cytosol] => serotonin [extracellular]
   Genes: SLC22A2 or SLC22A3 or SLC29A4 or SLC22A1

2486. HMR_6244
   2 K+ [cytosol] + 2 Na+ [extracellular] + serotonin [extracellular] => 2 K+ [extracellular] + 2 Na+ [cytosol] + serotonin [cytosol]
   Genes: SLC6A4

2487. Serotonin Uniport (reversible) (SRTNtu_REV), EC 1.15.1.1
   serotonin [cytosol] => serotonin [extracellular]
   Genes: SLC22A2 or SLC22A1

2488. Serotonin Uniport (SRTNtu), EC 1.15.1.1
   serotonin [extracellular] => serotonin [cytosol]
   Genes: SLC22A2 or SLC22A1

2489. Serotonin Transport by Ent4 (reversible) (SRTNENT4tc_REV)
   H+ [cytosol] + serotonin [cytosol] => H+ [extracellular] + serotonin [extracellular]
   Genes: SLC29A4

2490. Serotonin Transport by Ent4 (SRTNENT4tc)
   H+ [extracellular] + serotonin [extracellular] => H+ [cytosol] + serotonin [cytosol]
   Genes: SLC29A4

2491. (reversible) (HMR_6243_REV)
   serotonin [extracellular] => serotonin [cytosol]
   Genes: SLC22A2 or SLC22A3 or SLC29A4 or SLC22A1

2492. HMR_6246
   prostaglandin E2 [extracellular] => prostaglandin E2 [cytosol]
   Genes: SLC22A2 or SLC22A3 or SLCO2A1 or SLC22A1 or SLCO3A1

2493. HMR_8935
   ATP [cytosol] + H2O [cytosol] + prostaglandin E2 [cytosol] => ADP [cytosol] + Pi [cytosol] + prostaglandin E2 [extracellular]
   Genes: ABCC4

2494. HMR_6247
   prostaglandin F2alpha [extracellular] => prostaglandin F2alpha [cytosol]
   Genes: SLC22A2 or SLC22A3 or SLCO2A1 or SLC22A1

2495. HMR_6257
   reverse triiodthyronine [cytosol] => reverse triiodthyronine [extracellular]
   Genes: SLCO4A1 or SLCO1B1 or SLCO1C1

2496. Organic Anion Transporter 5 Utilized Transport (r2352)
   reverse triiodthyronine [extracellular] => reverse triiodthyronine [cytosol]
   Genes: SLC22A10

2497. Organic Anion Transporter 5 Utilized Transport (reversible) (r2352_REV)
   reverse triiodthyronine [cytosol] => reverse triiodthyronine [extracellular]
   Genes: SLC22A10

2498. (reversible) (HMR_6257_REV)
   reverse triiodthyronine [extracellular] => reverse triiodthyronine [cytosol]
   Genes: SLCO4A1 or SLCO1B1 or SLCO1C1

2499. HMR_6266
   prostaglandin D2 [extracellular] => prostaglandin D2 [cytosol]
   Genes: SLCO2A1

2500. HMR_6354
   deoxyinosine [extracellular] + Na+ [extracellular] => deoxyinosine [cytosol] + Na+ [cytosol]
   Genes: SLC28A2 or SLC28A3

2501. HMR_6369
   deoxyinosine [cytosol] => deoxyinosine [extracellular]
   Genes: SLC29A1 or SLC29A2

2502. HMR 6365 (HMR_6365)
   deoxyinosine [extracellular] + 2 Na+ [extracellular] => deoxyinosine [cytosol] + 2 Na+ [cytosol]
   Genes: SLC28A3

2503. Deoxyinosine Transport via Diffusion (reversible) (DINt_REV)
   deoxyinosine [cytosol] => deoxyinosine [extracellular]
   Genes: SLC29A2

2504. Deoxyinosine Transport via Diffusion (DINt)
   deoxyinosine [extracellular] => deoxyinosine [cytosol]
   Genes: SLC29A2

2505. HMR_6392
   ATP [cytosol] + H2O [cytosol] + sulfotaurolithocholate [cytosol] => ADP [cytosol] + Pi [cytosol] + sulfotaurolithocholate [extracellular]
   Genes: ABCC1

2506. HMR 9621 (HMR_9621)
   Na+ [extracellular] + sulfotaurolithocholate [extracellular] => Na+ [cytosol] + sulfotaurolithocholate [cytosol]
   Genes: SLC10A6

2507. HMR_6516
   hydrogen-cyanide [cytosol] => hydrogen-cyanide [extracellular]
   Genes: MTREX or PHPT1 or MTMR1 or PLPP1 or TRNT1 or MTMR2 or SGPP1 or MTMR6 or PLPP2 or PLPP3 or SGPP2

2508. (reversible) (HMR_6516_REV)
   hydrogen-cyanide [extracellular] => hydrogen-cyanide [cytosol]
   Genes: MTREX or PHPT1 or MTMR1 or PLPP1 or TRNT1 or MTMR2 or SGPP1 or MTMR6 or PLPP2 or PLPP3 or SGPP2

2509. HMR_7583
   n2m2nmasn [Golgi apparatus] => n2m2nmasn [extracellular]
   Genes: HAS3 or HAS1 or HAS2

2510. (reversible) (HMR_7583_REV)
   n2m2nmasn [extracellular] => n2m2nmasn [Golgi apparatus]

2511. HMR_7630
   Ca2+ [cytosol] + 3 Na+ [extracellular] => Ca2+ [extracellular] + 3 Na+ [cytosol]
   Genes: SLC8A3 or SLC8A2 or SLC8A1

2512. Na+/Ca2+-K+ Antiport (NCKt), EC 3.2.1.49
   Ca2+ [extracellular] + K+ [extracellular] + 4 Na+ [cytosol] => Ca2+ [cytosol] + K+ [cytosol] + 4 Na+ [extracellular]
   Genes: SLC24A1 or SLC24A4 or SLC24A2 or SLC24A3

2513. HMR_7631
   Ca2+ [cytosol] + K+ [cytosol] + 4 Na+ [extracellular] => Ca2+ [extracellular] + K+ [extracellular] + 4 Na+ [cytosol]
   Genes: SLC24A1 or SLC24A4 or SLC24A2 or SLC24A3 or SLC24A5

2514. Na+/Ca2+-NH4+ Antiport (NCNt)
   Ca2+ [extracellular] + 4 Na+ [cytosol] + NH4+ [extracellular] => Ca2+ [cytosol] + 4 Na+ [extracellular] + NH4+ [cytosol]
   Genes: SLC24A1 or SLC24A2

2515. HMR_7632
   Ca2+ [cytosol] + 4 Na+ [extracellular] + NH3 [cytosol] => Ca2+ [extracellular] + 4 Na+ [cytosol] + NH3 [extracellular]
   Genes: SLC24A1 or SLC24A2

2516. Na+/Ca2+-K+ Antiport (reversible) (NCKt_REV), EC 3.2.1.49
   Ca2+ [cytosol] + K+ [cytosol] + 4 Na+ [extracellular] => Ca2+ [extracellular] + K+ [extracellular] + 4 Na+ [cytosol]
   Genes: SLC24A1 or SLC24A4 or SLC24A2 or SLC24A3

2517. Na+/Ca2+-NH4+ Antiport (reversible) (NCNt_REV)
   Ca2+ [cytosol] + 4 Na+ [extracellular] + NH4+ [cytosol] => Ca2+ [extracellular] + 4 Na+ [cytosol] + NH4+ [extracellular]
   Genes: SLC24A1 or SLC24A2

2518. (arm) (arm_HMR_7629)
   ATP + 2 Ca2+ + H2O => pmet_HMR_7629  (cytosol)
   Genes: ATP2C1 or ATP2B4 or ATP2C2 or ATP2B3 or ATP2B1 or ATP2A3 or ATP2B2 or ATP2A2 or ATP2A1

2519. Ca ATPase (arm) (arm_CAATPS)
   ATP + Ca2+ + H2O => pmet_CAATPS  (cytosol)
   Genes: ATP2B4 or ATP2B3 or ATP2B1 or ATP2B2

2520. HMR_7635
   3 adrenaline [cytosol] + 2 ATP [cytosol] + 2 H2O [cytosol] => 2 ADP [cytosol] + 3 adrenaline [extracellular] + 2 Pi [cytosol]
   Genes: SLC18A1 or SLC18A2

2521. (reversible) (HMR_9192_REV)
   adrenaline [extracellular] => adrenaline [cytosol]
   Genes: SLC22A2 or SLC29A4 or SLC22A1

2522. HMR_9192
   adrenaline [cytosol] => adrenaline [extracellular]
   Genes: SLC22A2 or SLC29A4 or SLC22A1

2523. Adrenaline Secretion via Secretory Vesicle (ATP Driven) (ADRNLPVESSEC)
   adrenaline [cytosol] + ATP [cytosol] + H2O [cytosol] => ADP [cytosol] + adrenaline [extracellular] + H+ [cytosol] + Pi [cytosol]
   Genes: SLC18A1 or SLC18A2

2524. HMR_7735
   heme [cytosol] => heme [extracellular]
   Genes: SLC46A1

2525. Heme Transport (PHEMEt)
   heme [extracellular] => heme [cytosol]
   Genes: SLC46A1 or LRP1

2526. (reversible) (HMR_7735_REV)
   heme [extracellular] => heme [cytosol]
   Genes: SLC46A1

2527. HMR 7898 (HMR_7898)
   ITP [cytosol] => ITP [extracellular]

2528. (reversible) (HMR_7898_REV)
   ITP [extracellular] => ITP [cytosol]

2529. HMR 7900 (HMR_7900)
   dITP [cytosol] => dITP [extracellular]

2530. (reversible) (HMR_7900_REV)
   dITP [extracellular] => dITP [cytosol]

2531. HMR_7994
   vitamin D2 [cytosol] => vitamin D2 [extracellular]

2532. (reversible) (HMR_7994_REV)
   vitamin D2 [extracellular] => vitamin D2 [cytosol]

2533. HMR_8010
   calcidiol [cytosol] => calcidiol [extracellular]

2534. Vitamin D Transport by Magalin And Cubulin (25HVITD3tin)
   calcidiol [extracellular] => calcidiol [cytosol]
   Genes: LRP2 or CUBN or GC

2535. (reversible) (HMR_8010_REV)
   calcidiol [extracellular] => calcidiol [cytosol]

2536. HMR_8031
   debrisoquin [cytosol] => debrisoquin [extracellular]
   Genes: SLC22A2

2537. Debrisoquine Uniport (DEBRISOQUINEt), EC 3.5.4.14
   debrisoquin [extracellular] => debrisoquin [cytosol]
   Genes: SLC22A2

2538. Debrisoquine Uniport (reversible) (DEBRISOQUINEt_REV), EC 3.5.4.14
   debrisoquin [cytosol] => debrisoquin [extracellular]
   Genes: SLC22A2

2539. (reversible) (HMR_8031_REV)
   debrisoquin [extracellular] => debrisoquin [cytosol]
   Genes: SLC22A2

2540. HMR_8048
   paclitaxel [cytosol] => paclitaxel [extracellular]

2541. (reversible) (HMR_8048_REV)
   paclitaxel [extracellular] => paclitaxel [cytosol]

2542. HMR_8225
   acetyl-CoA [cytosol] => acetyl-CoA [Golgi apparatus]
   Genes: SLC33A1

2543. (reversible) (HMR_8225_REV)
   acetyl-CoA [Golgi apparatus] => acetyl-CoA [cytosol]
   Genes: SLC33A1

2544. HMR_8247
   sphingosylphosphorylcholine [cytosol] => sphingosylphosphorylcholine [extracellular]

2545. (reversible) (HMR_8247_REV)
   sphingosylphosphorylcholine [extracellular] => sphingosylphosphorylcholine [cytosol]

2546. HMR_8340
   L-arabinose [cytosol] => L-arabinose [extracellular]

2547. (reversible) (HMR_8340_REV)
   L-arabinose [extracellular] => L-arabinose [cytosol]

2548. HMR 8374 (HMR_8374)
   chitin-component [cytosol] => chitin-component [extracellular]

2549. (reversible) (HMR_8374_REV)
   chitin-component [extracellular] => chitin-component [cytosol]

2550. HMR 8567 (HMR_8567)
   maltodecaose [cytosol] => maltodecaose [extracellular]

2551. (reversible) (HMR_8567_REV)
   maltodecaose [extracellular] => maltodecaose [cytosol]

2552. HMR_8586
   maltose [cytosol] => maltose [extracellular]
   Genes: SLC2A3

2553. Maltose Transport (Uniport) (MALTt1r)
   maltose [extracellular] => maltose [cytosol]
   Genes: SLC2A3

2554. Maltose Transport (Uniport) (reversible) (MALTt1r_REV)
   maltose [cytosol] => maltose [extracellular]
   Genes: SLC2A3

2555. (reversible) (HMR_8586_REV)
   maltose [extracellular] => maltose [cytosol]
   Genes: SLC2A3

2556. HMR_8595
   limonene [cytosol] => limonene [extracellular]

2557. (reversible) (HMR_8595_REV)
   limonene [extracellular] => limonene [cytosol]

2558. HMR_8636
   cytosine [cytosol] => cytosine [extracellular]
   Genes: SLC29A2

2559. Cytosine Transport via Faciliated Diffusion (CSNt), EC 2.3.1.7
   cytosine [extracellular] => cytosine [cytosol]
   Genes: SLC29A2

2560. Cytosine Transport via Faciliated Diffusion (reversible) (CSNt_REV), EC 2.3.1.7
   cytosine [cytosol] => cytosine [extracellular]
   Genes: SLC29A2

2561. (reversible) (HMR_8636_REV)
   cytosine [extracellular] => cytosine [cytosol]
   Genes: SLC29A2

2562. HMR_8678
   cortisol [cytosol] => cortisol [extracellular]

2563. (reversible) (HMR_8678_REV)
   cortisol [extracellular] => cortisol [cytosol]

2564. HMR_8696
   beta-carotene [cytosol] => beta-carotene [extracellular]

2565. (reversible) (HMR_8696_REV)
   beta-carotene [extracellular] => beta-carotene [cytosol]

2566. HMR_8846
   dehydroascorbic acid [cytosol] => dehydroascorbic acid [extracellular]
   Genes: SLC2A3 or SLC2A1 or SLC2A4

2567. Dehydroascorbate Transport (Uniport) (DHAAt1r)
   dehydroascorbic acid [extracellular] => dehydroascorbic acid [cytosol]
   Genes: SLC2A3 or SLC2A1 or SLC2A4

2568. Dehydroascorbate Transport (Uniport) (reversible) (DHAAt1r_REV)
   dehydroascorbic acid [cytosol] => dehydroascorbic acid [extracellular]
   Genes: SLC2A3 or SLC2A1 or SLC2A4

2569. (reversible) (HMR_8846_REV)
   dehydroascorbic acid [extracellular] => dehydroascorbic acid [cytosol]
   Genes: SLC2A3 or SLC2A1 or SLC2A4

2570. HMR_8867
   D-xylose [cytosol] => D-xylose [extracellular]
   Genes: SLC2A3

2571. D-Xylose Reversible Transport (XYLt), EC 1.1.1.204
   D-xylose [extracellular] => D-xylose [cytosol]
   Genes: SLC2A3

2572. D-Xylose Reversible Transport (reversible) (XYLt_REV), EC 1.1.1.204
   D-xylose [cytosol] => D-xylose [extracellular]
   Genes: SLC2A3

2573. (reversible) (HMR_8867_REV)
   D-xylose [extracellular] => D-xylose [cytosol]
   Genes: SLC2A3

2574. HMR_8901
   GQ1b [cytosol] => GQ1b [extracellular]
   Genes: ATP12A or ATP4A or ATP4B

2575. (reversible) (HMR_8901_REV)
   GQ1b [extracellular] => GQ1b [cytosol]

2576. HMR_9173
   XTP [cytosol] => XTP [extracellular]
   Genes: SLC27A6 or SLC27A1 or SLC27A3 or SLC27A4

2577. (reversible) (HMR_9173_REV)
   XTP [extracellular] => XTP [cytosol]

2578. HMR_9183
   ADP-glucose [cytosol] => ADP-glucose [extracellular]

2579. (reversible) (HMR_9183_REV)
   ADP-glucose [extracellular] => ADP-glucose [cytosol]

2580. HMR 9184 (HMR_9184)
   ADP-mannose [cytosol] => ADP-mannose [extracellular]

2581. (reversible) (HMR_9184_REV)
   ADP-mannose [extracellular] => ADP-mannose [cytosol]

2582. HMR 9185 (HMR_9185)
   D-ribulose [cytosol] => D-ribulose [extracellular]

2583. (reversible) (HMR_9185_REV)
   D-ribulose [extracellular] => D-ribulose [cytosol]

2584. HMR_9193
   agmatine [cytosol] => agmatine [extracellular]
   Genes: SLC22A2

2585. (reversible) (HMR_9193_REV)
   agmatine [extracellular] => agmatine [cytosol]
   Genes: SLC22A2

2586. HMR_9195
   creatinine [cytosol] => creatinine [extracellular]
   Genes: SLC22A2

2587. HMR 9619 (HMR_9619)
   creatinine [extracellular] + H+ [extracellular] => creatinine [cytosol] + H+ [cytosol]
   Genes: SLC47A1 or SLC47A2

2588. (reversible) (HMR_9195_REV)
   creatinine [extracellular] => creatinine [cytosol]
   Genes: SLC22A2

2589. HMR_9618
   1-methylnicotinamide [cytosol] => 1-methylnicotinamide [extracellular]
   Genes: SLC22A2 or SLC22A1

2590. (reversible) (HMR_9618_REV)
   1-methylnicotinamide [extracellular] => 1-methylnicotinamide [cytosol]
   Genes: SLC22A2 or SLC22A1

2591. HMR_4312
   D-glucitol [cytosol] => D-glucitol [extracellular]
   Genes: ARCN1 or COPE or COPA or COPB1 or COPG2 or COPG1 or COPB2

2592. (reversible) (HMR_4312_REV)
   D-glucitol [extracellular] => D-glucitol [cytosol]
   Genes: ARCN1 or COPE or COPA or COPB1 or COPG2 or COPG1 or COPB2

2593. Transport of Xenobiotic (4NPHte), EC 2.8.2.1
   PNP [extracellular] => PNP [cytosol]

2594. Transport of Xenobiotic (reversible) (4NPHte_REV), EC 2.8.2.1
   PNP [cytosol] => PNP [extracellular]

2595. Transport of Antipyrine (ANTIPYRENEte)
   antipyrine [extracellular] => antipyrine [cytosol]

2596. Transport of Antipyrine (reversible) (ANTIPYRENEte_REV)
   antipyrine [cytosol] => antipyrine [extracellular]

2597. Transport of (+)-Alpha-Pinene (APPNNte)
   (+)-alpha-pinene [extracellular] => (+)-alpha-pinene [cytosol]

2598. Transport of (+)-Alpha-Pinene (reversible) (APPNNte_REV)
   (+)-alpha-pinene [cytosol] => (+)-alpha-pinene [extracellular]

2599. Transport of Coumarin (COUMARINte)
   coumarin [extracellular] => coumarin [cytosol]

2600. Transport of Coumarin (reversible) (COUMARINte_REV)
   coumarin [cytosol] => coumarin [extracellular]

2601. Transport of Leukotriene A4 (LEUKTRA4t), EC 1.1.1.27
   leukotriene A4 [extracellular] => leukotriene A4 [cytosol]
   Genes: SLC22A10

2602. Transport of Leukotriene A4 (reversible) (LEUKTRA4t_REV), EC 1.1.1.27
   leukotriene A4 [cytosol] => leukotriene A4 [extracellular]
   Genes: SLC22A10

2603. Transport of Leukotriene B4 (LEUKTRB4t), EC 1.2.1.3
   leukotriene B4 [extracellular] => leukotriene B4 [cytosol]
   Genes: SLC22A10

2604. Transport of Leukotriene B4 (reversible) (LEUKTRB4t_REV), EC 1.2.1.3
   leukotriene B4 [cytosol] => leukotriene B4 [extracellular]
   Genes: SLC22A10

2605. Transport of Leukotriene E4 (LEUKTRE4t), EC 2.6.1.1
   leukotriene E4 [extracellular] => leukotriene E4 [cytosol]
   Genes: SLC22A10

2606. Transport of Leukotriene E4 (reversible) (LEUKTRE4t_REV), EC 2.6.1.1
   leukotriene E4 [cytosol] => leukotriene E4 [extracellular]
   Genes: SLC22A10

2607. Transport of Leukotriene F4 (LEUKTRF4t), EC 2.6.1.1
   leukotriene F4 [extracellular] => leukotriene F4 [cytosol]
   Genes: SLC22A10

2608. Transport of Leukotriene F4 (reversible) (LEUKTRF4t_REV), EC 2.6.1.1
   leukotriene F4 [cytosol] => leukotriene F4 [extracellular]
   Genes: SLC22A10

2609. Transport of Xenobiotic (NIFEDIPINEte), EC 2.7.4.6
   nifedipine [extracellular] => nifedipine [cytosol]

2610. Transport of Xenobiotic (reversible) (NIFEDIPINEte_REV), EC 2.7.4.6
   nifedipine [cytosol] => nifedipine [extracellular]

2611. Fatty Acid Transport via Diffusion (PHYTt), EC 1.14.99.1
   Phytanate [extracellular] => Phytanate [cytosol]

2612. Fatty Acid Transport via Diffusion (reversible) (PHYTt_REV), EC 1.14.99.1
   Phytanate [cytosol] => Phytanate [extracellular]

2613. Transport of Xenobiotic (TOLBUTAMIDEte), EC 2.2.1.1
   tolbutamide [extracellular] => tolbutamide [cytosol]

2614. Transport of Xenobiotic (reversible) (TOLBUTAMIDEte_REV), EC 2.2.1.1
   tolbutamide [cytosol] => tolbutamide [extracellular]

2615. Organic Anion Transporter 5 Utilized Transport (r2347)
   thromboxane B2 [extracellular] => thromboxane B2 [cytosol]
   Genes: SLC22A10

2616. Organic Anion Transporter 5 Utilized Transport (reversible) (r2347_REV)
   thromboxane B2 [cytosol] => thromboxane B2 [extracellular]
   Genes: SLC22A10

2617. Organic Anion Transporter 5 Utilized Transport (r2354)
   prostaglandin A1 [extracellular] => prostaglandin A1 [cytosol]
   Genes: SLC22A10

2618. Organic Anion Transporter 5 Utilized Transport (reversible) (r2354_REV)
   prostaglandin A1 [cytosol] => prostaglandin A1 [extracellular]
   Genes: SLC22A10

2619. Organic Anion Transporter 5 Utilized Transport (r2355)
   prostaglandin A2 [extracellular] => prostaglandin A2 [cytosol]
   Genes: SLC22A10

2620. Organic Anion Transporter 5 Utilized Transport (reversible) (r2355_REV)
   prostaglandin A2 [cytosol] => prostaglandin A2 [extracellular]
   Genes: SLC22A10

2621. Organic Anion Transporter 5 Utilized Transport (r2356)
   prostaglandin B1 [extracellular] => prostaglandin B1 [cytosol]
   Genes: SLC22A10

2622. Organic Anion Transporter 5 Utilized Transport (reversible) (r2356_REV)
   prostaglandin B1 [cytosol] => prostaglandin B1 [extracellular]
   Genes: SLC22A10

2623. Organic Anion Transporter 5 Utilized Transport (r2357)
   prostaglandin B2 [extracellular] => prostaglandin B2 [cytosol]
   Genes: SLC22A10

2624. Organic Anion Transporter 5 Utilized Transport (reversible) (r2357_REV)
   prostaglandin B2 [cytosol] => prostaglandin B2 [extracellular]
   Genes: SLC22A10

2625. Organic Anion Transporter 5 Utilized Transport (r2358)
   prostaglandin C1 [extracellular] => prostaglandin C1 [cytosol]
   Genes: SLC22A10

2626. Organic Anion Transporter 5 Utilized Transport (reversible) (r2358_REV)
   prostaglandin C1 [cytosol] => prostaglandin C1 [extracellular]
   Genes: SLC22A10

2627. Organic Anion Transporter 5 Utilized Transport (r2359)
   prostaglandin C2 [extracellular] => prostaglandin C2 [cytosol]
   Genes: SLC22A10

2628. Organic Anion Transporter 5 Utilized Transport (reversible) (r2359_REV)
   prostaglandin C2 [cytosol] => prostaglandin C2 [extracellular]
   Genes: SLC22A10

2629. Organic Anion Transporter 5 Utilized Transport (r2360)
   prostaglandin D1 [extracellular] => prostaglandin D1 [cytosol]
   Genes: SLC22A10

2630. Organic Anion Transporter 5 Utilized Transport (reversible) (r2360_REV)
   prostaglandin D1 [cytosol] => prostaglandin D1 [extracellular]
   Genes: SLC22A10

2631. Transport of L-Carnosine by the Apical Pept1 Amino Acid Transporters (CARPEPT1tc)
   H+ [extracellular] + carnosine [extracellular] => carnosine [cytosol] + H+ [cytosol]
   Genes: SLC15A1

2632. Transport of Carnosine (reversible) (CARNtr_REV)
   carnosine [cytosol] => carnosine [extracellular]

2633. Transport of Carnosine (CARNtr)
   carnosine [extracellular] => carnosine [cytosol]

2634. Release of B12 by SIMPle Diffusion (CBLTDe)
   cobamide-coenzyme [cytosol] => cobamide-coenzyme [extracellular]

2635. Transport of Adenosylcobalamin into the Intestine (CBLtle)
   cobamide-coenzyme [extracellular] => cobamide-coenzyme [cytosol]
   Genes: CUBN or CBLIF or AMN

2636. Transport of Nicotinate (NACHORCTL3le)
   H+ [extracellular] + nicotinate [extracellular] => H+ [cytosol] + nicotinate [cytosol]
   Genes: SLC22A13

2637. Nicotinate Transport by Smct1 (reversible) (NACSMCTte_REV)
   Na+ [cytosol] + nicotinate [cytosol] => Na+ [extracellular] + nicotinate [extracellular]
   Genes: SLC5A8

2638. Nicotinate Transport by Smct1 (NACSMCTte)
   Na+ [extracellular] + nicotinate [extracellular] => Na+ [cytosol] + nicotinate [cytosol]
   Genes: SLC5A8

2639. ABC Bile Acid Transporter (TCHOLAt3)
   ATP [cytosol] + H2O [cytosol] + taurocholate [cytosol] => ADP [cytosol] + H+ [cytosol] + Pi [cytosol] + taurocholate [extracellular]
   Genes: ABCB11 or ABCC3 or ABCC11

2640. Transport of O-Acetylcarnitine (ACRNte)
   Na+ [cytosol] + O-acetylcarnitine [cytosol] => Na+ [extracellular] + O-acetylcarnitine [extracellular]
   Genes: SLC22A5

2641. Transport of O-Acetylcarnitine (reversible) (ACRNte_REV)
   Na+ [extracellular] + O-acetylcarnitine [extracellular] => Na+ [cytosol] + O-acetylcarnitine [cytosol]
   Genes: SLC22A5

2642. Transport of Hippurate (Benzoylglycine), Extracellular (BGLYte)
   hippurate [cytosol] => hippurate [extracellular]

2643. Transport of Hippurate (Benzoylglycine), Extracellular (reversible) (BGLYte_REV)
   hippurate [extracellular] => hippurate [cytosol]

2644. Formation of Glycerol-3-Phosphate (GLYC2P3Pc), EC 3.1.1.4
   Glycerol 2-Phosphate => sn-glycerol-3-phosphate  (cytosol)
   Genes: PLA2G3 or PLA2G4A or PLA2G12A or PLA2G5 or PLA2G2F or PLA2G6 or PLA2G4E or PLA2G2A or PLA2G4B

2645. Formation of Glycerol-3-Phosphate (reversible) (GLYC2P3Pc_REV), EC 3.1.1.4
   sn-glycerol-3-phosphate => Glycerol 2-Phosphate  (cytosol)

2646. Transport of 3- (4-Hydroxyphenyl)Lactate (34HPLte), EC 3.1.1.4
   4-hydroxyphenyllactate [cytosol] + H+ [cytosol] => H+ [extracellular] + 4-hydroxyphenyllactate [extracellular]

2647. Transport of 3- (4-Hydroxyphenyl)Lactate (reversible) (34HPLte_REV), EC 3.1.1.4
   H+ [extracellular] + 4-hydroxyphenyllactate [extracellular] => 4-hydroxyphenyllactate [cytosol] + H+ [cytosol]

2648. Transport of Allantoin (ALLTNt), EC 3.1.1.4
   allantoin [cytosol] => allantoin [extracellular]

2649. Transport of Allantoin (reversible) (ALLTNt_REV), EC 3.1.1.4
   allantoin [extracellular] => allantoin [cytosol]

2650. Transport of N-Acetylmethionine, Extracellular (C02712te), EC 3.1.4.2
   Na+ [cytosol] + N-acetylmethionine [cytosol] => Na+ [extracellular] + N-acetylmethionine [extracellular]
   Genes: SLC13A3

2651. Transport of N-Acetylmethionine, Extracellular (reversible) (C02712te_REV), EC 3.1.4.2
   Na+ [extracellular] + N-acetylmethionine [extracellular] => Na+ [cytosol] + N-acetylmethionine [cytosol]
   Genes: SLC13A3

2652. Transport of Lithocholate, Sodium Symport (C03990t)
   lithocholate [cytosol] + Na+ [cytosol] => lithocholate [extracellular] + Na+ [extracellular]
   Genes: SLC10A1

2653. Transport of Lithocholate, Sodium Symport (reversible) (C03990t_REV)
   lithocholate [extracellular] + Na+ [extracellular] => lithocholate [cytosol] + Na+ [cytosol]
   Genes: SLC10A1

2654. Transport of L-Pipecolic Acid by Sodium Symport, Extracellular (LPIPECOLt)
   Na+ [cytosol] + L-pipecolate [cytosol] => Na+ [extracellular] + L-pipecolate [extracellular]
   Genes: PLD1 or PLD2

2655. Transport of L-Pipecolic Acid by Sodium Symport, Extracellular (reversible) (LPIPECOLt_REV)
   Na+ [extracellular] + L-pipecolate [extracellular] => Na+ [cytosol] + L-pipecolate [cytosol]

2656. Transport of N-Acetyl-L-Aspartate (NACASPt)
   3 Na+ [cytosol] + N-acetyl-L-aspartate [cytosol] => 3 Na+ [extracellular] + N-acetyl-L-aspartate [extracellular]

2657. Transport of N-Acetyl-L-Aspartate (reversible) (NACASPt_REV)
   3 Na+ [extracellular] + N-acetyl-L-aspartate [extracellular] => 3 Na+ [cytosol] + N-acetyl-L-aspartate [cytosol]

2658. Transport of Trehalose, Reversible (TREt)
   trehalose [extracellular] => trehalose [cytosol]

2659. Transport of Trehalose, Reversible (reversible) (TREt_REV)
   trehalose [cytosol] => trehalose [extracellular]

2660. Transport of AlaArgCys, Extracellular (ALAARGCYSt)
   H+ [extracellular] + Alanyl-Arginyl-Cysteine [extracellular] => H+ [cytosol] + Alanyl-Arginyl-Cysteine [cytosol]
   Genes: SLC15A1 or SLC15A2

2661. Transport of AlaArgCys, Extracellular (reversible) (ALAARGCYSt_REV)
   H+ [cytosol] + Alanyl-Arginyl-Cysteine [cytosol] => H+ [extracellular] + Alanyl-Arginyl-Cysteine [extracellular]
   Genes: SLC15A1 or SLC15A2

2662. Transport of AlaArgGly, Extracellular (ALAARGGLYt)
   H+ [extracellular] + Alanyl-Arginyl-Glycine [extracellular] => H+ [cytosol] + Alanyl-Arginyl-Glycine [cytosol]
   Genes: SLC15A1 or SLC15A2

2663. Transport of AlaArgGly, Extracellular (reversible) (ALAARGGLYt_REV)
   H+ [cytosol] + Alanyl-Arginyl-Glycine [cytosol] => H+ [extracellular] + Alanyl-Arginyl-Glycine [extracellular]
   Genes: SLC15A1 or SLC15A2

2664. Transport of AlaAsnLeu, Extracellular (ALAASNLEUt)
   H+ [extracellular] + Alanyl-Asparaginyl-Leucine [extracellular] => H+ [cytosol] + Alanyl-Asparaginyl-Leucine [cytosol]
   Genes: SLC15A1 or SLC15A2

2665. Transport of AlaAsnLeu, Extracellular (reversible) (ALAASNLEUt_REV)
   H+ [cytosol] + Alanyl-Asparaginyl-Leucine [cytosol] => H+ [extracellular] + Alanyl-Asparaginyl-Leucine [extracellular]
   Genes: SLC15A1 or SLC15A2

2666. Transport of AlaGlyLys, Extracellular (ALAGLYLYSt)
   H+ [extracellular] + Alanyl-Glycyl-Lysine [extracellular] => H+ [cytosol] + Alanyl-Glycyl-Lysine [cytosol]
   Genes: SLC15A1 or SLC15A2

2667. Transport of AlaGlyLys, Extracellular (reversible) (ALAGLYLYSt_REV)
   H+ [cytosol] + Alanyl-Glycyl-Lysine [cytosol] => H+ [extracellular] + Alanyl-Glycyl-Lysine [extracellular]
   Genes: SLC15A1 or SLC15A2

2668. Transport of AlaHisAla, Extracellular (ALAHISALAt)
   H+ [extracellular] + Alanyl-Histidyl-Alanine [extracellular] => H+ [cytosol] + Alanyl-Histidyl-Alanine [cytosol]
   Genes: SLC15A1 or SLC15A2

2669. Transport of AlaHisAla, Extracellular (reversible) (ALAHISALAt_REV)
   H+ [cytosol] + Alanyl-Histidyl-Alanine [cytosol] => H+ [extracellular] + Alanyl-Histidyl-Alanine [extracellular]
   Genes: SLC15A1 or SLC15A2

2670. Transport of AlaLysThr, Extracellular (ALALYSTHRt)
   H+ [extracellular] + Alanyl-Lysine-Threonine [extracellular] => H+ [cytosol] + Alanyl-Lysine-Threonine [cytosol]
   Genes: SLC15A1 or SLC15A2

2671. Transport of AlaLysThr, Extracellular (reversible) (ALALYSTHRt_REV)
   H+ [cytosol] + Alanyl-Lysine-Threonine [cytosol] => H+ [extracellular] + Alanyl-Lysine-Threonine [extracellular]
   Genes: SLC15A1 or SLC15A2

2672. Transport of ArgAlaAla, Extracellular (ARGALAALAt)
   H+ [extracellular] + Arginyl-Alanyl-Alanine [extracellular] => H+ [cytosol] + Arginyl-Alanyl-Alanine [cytosol]
   Genes: SLC15A1 or SLC15A2

2673. Transport of ArgAlaAla, Extracellular (reversible) (ARGALAALAt_REV)
   H+ [cytosol] + Arginyl-Alanyl-Alanine [cytosol] => H+ [extracellular] + Arginyl-Alanyl-Alanine [extracellular]
   Genes: SLC15A1 or SLC15A2

2674. Transport of ArgAlaPhe, Extracellular (ARGALAPHEt)
   H+ [extracellular] + Arginyl-Alanine-Phenylalanine [extracellular] => H+ [cytosol] + Arginyl-Alanine-Phenylalanine [cytosol]
   Genes: SLC15A1 or SLC15A2

2675. Transport of ArgAlaPhe, Extracellular (reversible) (ARGALAPHEt_REV)
   H+ [cytosol] + Arginyl-Alanine-Phenylalanine [cytosol] => H+ [extracellular] + Arginyl-Alanine-Phenylalanine [extracellular]
   Genes: SLC15A1 or SLC15A2

2676. Transport of ArgAlaThr, Extracellular (ARGALATHRt)
   H+ [extracellular] + Arginyl-Alanyl-Threonine [extracellular] => H+ [cytosol] + Arginyl-Alanyl-Threonine [cytosol]
   Genes: SLC15A1 or SLC15A2

2677. Transport of ArgAlaThr, Extracellular (reversible) (ARGALATHRt_REV)
   H+ [cytosol] + Arginyl-Alanyl-Threonine [cytosol] => H+ [extracellular] + Arginyl-Alanyl-Threonine [extracellular]
   Genes: SLC15A1 or SLC15A2

2678. Transport of ArgArg, Extracellular (ARGARGt)
   H+ [extracellular] + Arginyl-Arginine [extracellular] => H+ [cytosol] + Arginyl-Arginine [cytosol]
   Genes: SLC15A1 or SLC15A2

2679. Transport of ArgArg, Extracellular (reversible) (ARGARGt_REV)
   H+ [cytosol] + Arginyl-Arginine [cytosol] => H+ [extracellular] + Arginyl-Arginine [extracellular]
   Genes: SLC15A1 or SLC15A2

2680. Transport of ArgArgLys, Extracellular (ARGARGLYSt)
   H+ [extracellular] + Arginyl-Arginyl-Lysine [extracellular] => H+ [cytosol] + Arginyl-Arginyl-Lysine [cytosol]
   Genes: SLC15A1 or SLC15A2

2681. Transport of ArgArgLys, Extracellular (reversible) (ARGARGLYSt_REV)
   H+ [cytosol] + Arginyl-Arginyl-Lysine [cytosol] => H+ [extracellular] + Arginyl-Arginyl-Lysine [extracellular]
   Genes: SLC15A1 or SLC15A2

2682. Transport of ArgArgMet, Extracellular (ARGARGMETt)
   H+ [extracellular] + Arginyl-Arginyl-Metheonine [extracellular] => H+ [cytosol] + Arginyl-Arginyl-Metheonine [cytosol]
   Genes: SLC15A1 or SLC15A2

2683. Transport of ArgArgMet, Extracellular (reversible) (ARGARGMETt_REV)
   H+ [cytosol] + Arginyl-Arginyl-Metheonine [cytosol] => H+ [extracellular] + Arginyl-Arginyl-Metheonine [extracellular]
   Genes: SLC15A1 or SLC15A2

2684. Transport of ArgCysGly, Extracellular (ARGCYSGLYt)
   H+ [extracellular] + Arginyl-Cystinyl-Glycine [extracellular] => H+ [cytosol] + Arginyl-Cystinyl-Glycine [cytosol]
   Genes: SLC15A1 or SLC15A2

2685. Transport of ArgCysGly, Extracellular (reversible) (ARGCYSGLYt_REV)
   H+ [cytosol] + Arginyl-Cystinyl-Glycine [cytosol] => H+ [extracellular] + Arginyl-Cystinyl-Glycine [extracellular]
   Genes: SLC15A1 or SLC15A2

2686. Transport of ArgCysSer, Extracellular (ARGCYSSERt)
   H+ [extracellular] + Arginyl-Cystinyl-Serine [extracellular] => H+ [cytosol] + Arginyl-Cystinyl-Serine [cytosol]
   Genes: SLC15A1 or SLC15A2

2687. Transport of ArgCysSer, Extracellular (reversible) (ARGCYSSERt_REV)
   H+ [cytosol] + Arginyl-Cystinyl-Serine [cytosol] => H+ [extracellular] + Arginyl-Cystinyl-Serine [extracellular]
   Genes: SLC15A1 or SLC15A2

2688. Transport of ArgGluGlu, Extracellular (ARGGLUGLUt)
   H+ [extracellular] + Arginyl-Glutamyl-Glutamate [extracellular] => H+ [cytosol] + Arginyl-Glutamyl-Glutamate [cytosol]
   Genes: SLC15A1 or SLC15A2